Cardiolipin Biosynthesis CL(18:2(9Z,12Z)/22:5(4Z,7Z,10Z,13Z,16Z)/16:0/16:1(9Z)) (PW302252)

Organism: Mus musculus
Category: Metabolic
Propagated by homology from PW220204

Summary
Cardiolipin (CL) is an important component of the inner mitochondrial membrane where it constitutes about 20% of the total lipid composition. It is essential for the optimal function of numerous enzymes that are involved in mitochondrial energy metabolism (Wikipedia). Cardiolipin biosynthesis occurs mainly in the mitochondria, but there also exists an alternative synthesis route for CDP-diacylglycerol that takes place in the endoplasmic reticulum. This second route may supplement this pathway. All membrane-localized enzymes are coloured dark green in the image. First, dihydroxyacetone phosphate (or glycerone phosphate) from glycolysis is used by the cytosolic enzyme glycerol-3-phosphate dehydrogenase [NAD(+)] to synthesize sn-glycerol 3-phosphate. Second, the mitochondrial outer membrane enzyme glycerol-3-phosphate acyltransferase esterifies an acyl-group to the sn-1 position of sn-glycerol 3-phosphate to form 1-acyl-sn-glycerol 3-phosphate (lysophosphatidic acid or LPA). Third, the enzyme 1-acyl-sn-glycerol-3-phosphate acyltransferase converts LPA into phosphatidic acid (PA or 1,2-diacyl-sn-glycerol 3-phosphate) by esterifying an acyl-group to the sn-2 position of the glycerol backbone. PA is then transferred to the inner mitochondrial membrane to continue cardiolipin synthesis. Fourth, magnesium-dependent phosphatidate cytidylyltransferase catalyzes the conversion of PA into CDP-diacylglycerol. Fifth, CDP-diacylglycerol--glycerol-3-phosphate 3-phosphatidyltransferase synthesizes phosphatidylglycerophosphate (PGP). Sixth, phosphatidylglycerophosphatase and protein-tyrosine phosphatase dephosphorylates PGP to form phosphatidylglycerol (PG). Last, cardiolipin synthase catalyzes the synthesis of cardiolipin by transferring a phosphatidyl group from a second CDP-diacylglycerol to PG. It requires a divalent metal cation cofactor.

Reactions among these elements
1. Dihydroxyacetone phosphate + NADH => Glycerol 3-phosphate + NAD; catalysed by Glycerol-3-phosphate dehydrogenase [NAD(+)], cytoplasmic (Gpd1)
2. Linoleoyl-CoA + Glycerol 3-phosphate => Coenzyme A + LysoPA(18:2(9Z,12Z)/0:0); catalysed by Glycerol-3-phosphate acyltransferase (Gpam), glycerol-3-phosphate acyltransferase
3. LysoPA(18:2(9Z,12Z)/0:0) + Osbondoyl-CoA => PA(18:2(9Z,12Z)/22:5(4Z,7Z,10Z,13Z,16Z)) + Coenzyme A; catalysed by 1-Acyl-sn-glycerol-3-phosphate acyltransferase epsilon (Agpat5)
4. Cytidine triphosphate + PA(18:2(9Z,12Z)/22:5(4Z,7Z,10Z,13Z,16Z)) => Pyrophosphate + CDP-DG(18:2(9Z,12Z)/22:5(4Z,7Z,10Z,13Z,16Z)); catalysed by Phosphatidate cytidylyltransferase 2 (Cds2)
5. CDP-DG(18:2(9Z,12Z)/22:5(4Z,7Z,10Z,13Z,16Z)) + Glycerol 3-phosphate => PGP(18:2(9Z,12Z)/22:5(4Z,7Z,10Z,13Z,16Z)) + Cytidine monophosphate; catalysed by CDP-diacylglycerol--glycerol-3-phosphate 3-phosphatidyltransferase, mitochondrial (Pgs1)

Proteins
Glycerol-3-phosphate dehydrogenase [NAD(+)], cytoplasmic (Gpd1, P13707); Glycerol-3-phosphate dehydrogenase [NAD(+)], cytoplasmic (Gpd1, Q5DTS5); 1-Acyl-sn-glycerol-3-phosphate acyltransferase epsilon (Agpat5, Q9D1E8); 1-acyl-sn-glycerol-3-phosphate acyltransferase epsilon (Agpat5, Q8CGN6); Phosphatidate cytidylyltransferase 2 (Cds2, Q99L43); Phosphatidate cytidylyltransferase 2 (Cds2, Q6NSU1); CDP-diacylglycerol--glycerol-3-phosphate 3-phosphatidyltransferase, mitochondrial (Pgs1, Q8BHF7); CDP-diacylglycerol--glycerol-3-phosphate 3-phosphatidyltransferase, mitochondrial (Pgs1, Q8R4R7); Phosphatidylglycerophosphatase and protein-tyrosine phosphatase 1 (Ptpmt1, Q66GT5); Phosphatidylglycerophosphatase and protein-tyrosine phosphatase 1 (Ptpmt1, Q9D622); Glycerol-3-phosphate acyltransferase; Cardiolipin synthase

Genes in the diagram
Gpam, Crls1

Metabolites
CDP-DG(16:0/16:1(9Z)); CDP-DG(18:2(9Z,12Z)/22:5(4Z,7Z,10Z,13Z,16Z)); Coenzyme A; Cytidine monophosphate; Cytidine triphosphate; Dihydroxyacetone phosphate; Glycerol 3-phosphate; Hydrogen Ion; Linoleoyl-CoA; LysoPA(18:2(9Z,12Z)/0:0); NAD; NADH; Osbondoyl-CoA; PA(18:2(9Z,12Z)/22:5(4Z,7Z,10Z,13Z,16Z)); PG(16:0/16:0); PGP(18:2(9Z,12Z)/22:5(4Z,7Z,10Z,13Z,16Z)); Phosphate; Pyrophosphate; Water